AGORA2 Streptococcus agalactiae A909: Pentose and glucuronate interconversions
Organism: Streptococcus agalactiae A909
11 reactions and 11 genes.

1. L-arabinitol:NADP oxidoreductase (ABTOXy), EC 1.1.1.21
   L-arabinitol + NADP+ <-> L-arabinose + H+ + NADPH  (cytosol)
   Genes: g.352.peg.894

2. L-arabinose isomerase (ARAI), EC 5.3.1.4
   L-arabinose <-> L-Ribulose  (cytosol)
   Genes: g.352.peg.316 or g.352.peg.362

3. glucuronate isomerase (D-glucuronate) (GUI1), EC 5.3.1.12
   D-glucuronate <-> D-Fructuronate  (cytosol)
   Genes: g.352.peg.1007

4. Mannonate oxidoreductase (MANAO), EC 1.1.1.57
   D-Mannonate + NAD+ <-> D-Fructuronate + H+ + NADH  (cytosol)
   Genes: g.352.peg.1321

5. glucuronate isomerase (D-galacturonate) (GUI2), EC 5.3.1.12
   D-Galacturonate <-> D-Tagaturonate  (cytosol)
   Genes: g.352.peg.1007

6. D-mannonate hydrolyase (MNNH), EC 4.2.1.8
   D-Mannonate -> 2-Dehydro-3-deoxy-D-gluconate + H2O  (cytosol)
   Genes: g.352.peg.1901

7. 2-dehydro-3-deoxygluconokinase (DDGLK), EC 2.7.1.178, 2.7.1.45
   2-Dehydro-3-deoxy-D-gluconate + ATP -> 2-Dehydro-3-deoxy-D-gluconate 6-phosphate + ADP + H+  (cytosol)
   Genes: g.352.peg.2015

8. L-ribulose-5-phosphate 3-epimerase (RB5PE), EC 5.1.3.22, 5.-.-.-
   L-Ribulose 5-phosphate <-> L-Xylulose 5-phosphate  (cytosol)
   Genes: 205921.4.1765_38.peg

9. L-ribulose-phosphate 4-epimerase (RBP4E), EC 5.1.3.4
   L-Ribulose 5-phosphate <-> D-xylulose 5-phosphate(2-)  (cytosol)
   Genes: g.352.peg.184

10. Rhamnulose-1-phosphate aldolase (xylulose-1-phosphate) (RMPA2), EC 4.1.2.19
   L-Xylulose 1-phosphate -> Dihydroxyacetone phosphate + glycolaldehyde  (cytosol)
   Genes: g.352.peg.644

11. xylose isomerase (XYLI1), EC 5.3.1.5
   aldehydo-D-xylose <-> D-xylulose  (cytosol)
   Genes: g.352.peg.1518

Genes: g.352.peg.894, g.352.peg.316, g.352.peg.362, g.352.peg.2015, g.352.peg.1007, g.352.peg.1321, g.352.peg.1901, 205921.4.1765_38.peg, g.352.peg.184, g.352.peg.644, g.352.peg.1518